EC_iCH360_unadjusted_kcats (klamt-lab/COBRA-k), a genome-scale metabolic model of Escherichia coli str. K-12 substr. MG1655: subsystems with one or two reactions
The model file names no subsystems; reactions are grouped by the subsystem or pathway that their identifiers have in BiGG, VMH, KEGG or MetaCyc, so a group may be only a fragment of its pathway.

1. HCO3 equilibration reaction, EC 4.2.1.1
   CO2 + H2O => H+ + Bicarbonate  (cytosol)
   Genes: CPLX0-7521
2. HCO3 equilibration reaction, EC 4.2.1.1
   H+ + Bicarbonate => CO2 + H2O  (cytosol)
   Genes: CPLX0-7521
Subsystem: Butanoate metabolism

1. ATP maintenance requirement, EC 3.6.1.5, 3.6.3.34, 3.6.3.20, 3.6.3.53, 3.6.3.8, 3.6.3.32, 3.6.4.12, 3.6.3.48, 3.6.3.40, 3.6.3.9, 3.6.3.23, 3.6.3.22, 3.6.3.54, 3.6.3.1, 3.6.1.8, 3.6.3.29, 3.6.3.17, 3.6.3.50, 3.6.3.39, 3.6.3.19, 3.6.3.4, 3.6.3.35, 3.6.3.16, 3.6.4.4, 3.6.3.37, 3.6.4.8, 3.6.3.31, 3.6.3.6, 3.6.4.5, 3.6.3.52, 3.6.3.2, 3.6.3.14, 3.6.3.51, 3.6.3.25, 3.6.3.38, 3.6.3.33, 3.6.3.43, 3.6.4.10, 3.6.4.13, 3.6.3.3, 3.6.3.10, 3.6.3.24, 3.6.3.44, 3.6.3.15, 3.6.3.5, 3.6.1.3, 3.6.1.15, 3.6.4.2, 3.6.4.3, 3.6.3.42, 3.6.3.11, 3.6.3.28, 3.6.3.30, 3.6.4.1, 3.6.4.11, 3.6.3.47, 3.6.4.6, 3.6.3.36, 3.6.3.21, 3.6.3.12, 3.6.3.18, 3.6.3.26, 3.6.3.27, 3.6.3.7, 3.6.4.9, 3.6.4.7, 3.6.3.46, 3.6.3.41, 3.6.3.49
   ATP + H2O => ADP + H+ + Phosphate  (cytosol)
   Genes: ychF [b1203] or radD [b2184] or lhr [b1653]
Subsystem: Biomass and maintenance functions